One subsystem of SRR9206123.asm1 (Gibbons-Lab/2021_microbiome_course_data), a genome-scale metabolic model of an organism or community that the file does not name: 4 reactions and 5 genes.
The model file names no subsystems; reactions are grouped by the subsystem or pathway that their identifiers have in BiGG, VMH, KEGG or MetaCyc, so a group may be only a fragment of its pathway.

1. L Alaninylglutamate  LalaLglu  transport via ABC system  periplasm
   L-alanine-L-glutamate [periplasm] + ATP [cytosol] + H2O [cytosol] => L-alanine-L-glutamate [cytosol] + ADP [cytosol] + H+ [cytosol] + Phosphate [cytosol]
   Genes: k141_46_493

2. Carnosine transport via ABC system  periplasm
   ATP [cytosol] + L-Carnosine [periplasm] + H2O [cytosol] => ADP [cytosol] + L-Carnosine [cytosol] + H+ [cytosol] + Phosphate [cytosol]
   Genes: k141_46_493

3. Phenylacetaldehyde transport via ABC system  periplasm
   ATP [cytosol] + H2O [cytosol] + Phenylacetaldehyde [periplasm] => ADP [cytosol] + H+ [cytosol] + Phenylacetaldehyde [cytosol] + Phosphate [cytosol]
   Genes: k141_58_153

4. Urea transport via ABC system (periplasm)
   ATP [cytosol] + H2O [cytosol] + Urea [periplasm] => ADP [cytosol] + H+ [cytosol] + Phosphate [cytosol] + Urea [cytosol]
   Genes: (k141_46_88 and k141_53_26) or (k141_53_26 and k141_58_74)

Subsystem: Transport, ABC system